One subsystem of sMtb_BiGG_Identifiers (Braden-Griebel/mycogeneexplorer), a genome-scale metabolic model of Mycobacterium tuberculosis H37Rv: 22 reactions and 22 genes.
The model file names no subsystems; reactions are grouped by the subsystem or pathway that their identifiers have in BiGG, VMH, KEGG or MetaCyc, so a group may be only a fragment of its pathway.

1. phosphoribosylaminoimidazolesuccinocarboxamide synthase, EC 6.3.2.6
   1-(5-Phospho-D-ribosyl)-5-amino-4-imidazolecarboxylate + L-Aspartate + ATP -> 1-(5-Phosphoribosyl)-5-amino-4-(N-succinocarboxamide)-imidazole + ADP + Orthophosphate  (cytosol)
   Genes: purC

2. adenylosuccinate lyase, EC 4.3.2.2
   1-(5-Phosphoribosyl)-5-amino-4-(N-succinocarboxamide)-imidazole <-> 1-(5-Phosphoribosyl)-5-amino-4-imidazolecarboxamide + Fumarate  (cytosol)
   Genes: purB

3. phosphoribosylaminoimidazolecarboxamide formyltransferase, EC 2.1.2.3
   10-Formyltetrahydrofolate + 1-(5-Phosphoribosyl)-5-amino-4-imidazolecarboxamide <-> 1-(5-Phosphoribosyl)-5-formamido-4-imidazolecarboxamide + Tetrahydrofolate  (cytosol)
   Genes: purH

4. IMP cyclohydrolase, EC 2.1.2.3, 3.5.4.10
   1-(5-Phosphoribosyl)-5-formamido-4-imidazolecarboxamide <-> H2O + IMP  (cytosol)
   Genes: purH

5. IMP dehydrogenase, EC 1.1.1.205
   H2O + IMP + NAD+ -> H+ + NADH + Xanthosine 5-phosphate  (cytosol)
   Genes: guaB2 and guaB3 and guaB1

6. GMP synthase, EC 6.3.5.2
   ATP + L-Glutamine + H2O + Xanthosine 5-phosphate -> AMP + L-Glutamate + GMP + Diphosphate  (cytosol)
   Genes: guaA

7. guanylate kinase (GMP:dATP), EC 2.7.4.8
   dATP + GMP <-> dADP + GDP  (cytosol)
   Genes: gmk

8. adenylosuccinate synthase, EC 6.3.4.4
   L-Aspartate + GTP + IMP -> N6-(1,2-Dicarboxyethyl)-AMP + GDP + Orthophosphate  (cytosol)
   Genes: purA

9. adenylsuccinate lyase, EC 4.3.2.2
   N6-(1,2-Dicarboxyethyl)-AMP <-> AMP + Fumarate  (cytosol)
   Genes: purB

10. Fumarate dependent DHORD, EC 1.3.98.1
   (S)-Dihydroorotate + Fumarate -> Orotate + Succinate  (cytosol)
   Genes: pyrD

11. orotate phosphoribosyltransferase, EC 2.4.2.10
   Orotate + 5-Phospho-alpha-D-ribose 1-diphosphate -> Orotidine 5-phosphate + Diphosphate  (cytosol)
   Genes: pyrE

12. orotidine-5'-phosphate decarboxylase, EC 4.1.1.23
   Orotidine 5-phosphate -> CO2 + UMP  (cytosol)
   Genes: pyrF

13. yUMP synthetase
   D-Ribose 5-phosphate + Uracil <-> H2O + Pseudouridine 5-phosphate  (cytosol)
   Genes: truB

14. MNXR70450
   H2O + NAD+ + Uracil <-> Barbiturate + H+ + NADH  (cytosol)

15. glutamine phosphoribosyldiphosphate amidotransferase, EC 2.4.2.14
   L-Glutamine + H2O + 5-Phospho-alpha-D-ribose 1-diphosphate -> L-Glutamate + Diphosphate + 5-Phosphoribosylamine  (cytosol)
   Genes: purF

16. phosphoribosylglycinamide synthase, EC 6.3.4.13
   ATP + Glycine + 5-Phosphoribosylamine -> ADP + 5-Phosphoribosylglycinamide + Orthophosphate  (cytosol)
   Genes: purD

17. phosphoribosylglycinamide formyltransferase, EC 2.1.2.2
   10-Formyltetrahydrofolate + 5-Phosphoribosylglycinamide -> 5-Phosphoribosyl-N-formylglycinamide + Tetrahydrofolate  (cytosol)
   Genes: purN

18. phosphoribosylformylglycinamidine synthase, EC 6.3.5.3
   ATP + 5-Phosphoribosyl-N-formylglycinamide + L-Glutamine + H2O -> ADP + 2-(Formamido)-N1-(5-phosphoribosyl)acetamidine + L-Glutamate + Orthophosphate  (cytosol)
   Genes: purL and purQ

19. phosphoribosylaminoimidazole synthase, EC 6.3.3.1
   ATP + 2-(Formamido)-N1-(5-phosphoribosyl)acetamidine -> ADP + Aminoimidazole ribotide + Orthophosphate  (cytosol)
   Genes: purM

20. aspartate carbamoyltransferase, EC 2.1.3.2
   L-Aspartate + Carbamoyl phosphate -> N-Carbamoyl-L-aspartate + Orthophosphate  (cytosol)
   Genes: pyrB

21. dihydroorotase, EC 3.5.2.3
   N-Carbamoyl-L-aspartate <-> (S)-Dihydroorotate + H2O  (cytosol)
   Genes: pyrC

22. CTP synthase (glutamine), EC 6.3.4.2
   ATP + L-Glutamine + H2O + UTP -> ADP + CTP + L-Glutamate + Orthophosphate  (cytosol)
   Genes: pyrG

Subsystem: Purine and Pyrimidine Biosynthesis